Inositol phosphate metabolism in Paenibacillus sp HGF7
Subsystem of AGORA2 Paenibacillus sp HGF7, a genome-scale metabolic model of Paenibacillus sp HGF7, version 2.01. It holds 5 reactions and 5 genes.
Reactions are grouped by the subsystem they have in other AGORA2 strains.

1. Myo-Inositol 1-Phosphatase, EC 3.1.3.25
   H2O + 1D-myo-inositol 1-phosphate(2-) → myo-inositol + phosphate  (cytoplasm)
   Genes: HMPREF9413_RS26805
   Rhea 27673; KEGG R01185; MetaNetX MNXR101570

2. inositol 2 dehydrogenase, EC 1.1.1.18
   myo-inositol + NAD+ → 2-Inosose + H+ + NADH  (cytoplasm)
   Genes: HMPREF9413_RS21090 or HMPREF9413_RS25960
   MetaNetX MNXR3109

3. 2-Inosose dehydratase, EC 4.2.1.44
   2-Inosose → D-2,3-Diketo 4-deoxy-epi-inositol + H2O  (cytoplasm)
   Genes: HMPREF9413_RS03635 or HMPREF9413_RS26790
   MetaNetX MNXR73960

4. Myo-Inositol 3-Phosphatase, EC 3.1.3.25
   H2O + 1D-myo-inositol 3-phosphate(2-) → myo-inositol + phosphate  (cytoplasm)
   Genes: HMPREF9413_RS26805
   Rhea 30742; KEGG R01187; MetaNetX MNXR101574

5. Myo-Inositol 4-Phosphatase, EC 3.1.3.25
   H2O + 1D-myo-inositol 4-phosphate(2-) → myo-inositol + phosphate  (cytoplasm)
   Genes: HMPREF9413_RS26805
   Rhea 30738; KEGG R01186; MetaNetX MNXR101579

Genes: HMPREF9413_RS03635, HMPREF9413_RS26790, HMPREF9413_RS21090, HMPREF9413_RS25960, HMPREF9413_RS26805